Pathway: Metabolic pathways - Gasterosteus aculeatus (three-spined stickleback) (part 3 of 14)
KEGG pathway gat01100
Organism: Gasterosteus aculeatus (three-spined stickleback) (Eukaryotes > Animals > Fishes > other Teleostei)
Derived from the reference map by orthology, which does not show that the pathway is active here.

## beta-Oxidation, peroxisome, VLCFA (module M00861, complete in this genome)
5. New starting compound: (6Z,9Z,12Z,15Z,18Z)-Tetracosapentaenoyl-CoA => (2E,6Z,9Z,12Z,15Z,18Z)-Tetracosahexaenoyl-CoA. (6Z,9Z,12Z,15Z,18Z)-Tetracosapentaenoyl-CoA + Oxygen <=> (2E,6Z,9Z,12Z,15Z,18Z)-Tetracosahexaenoyl-CoA + Hydrogen peroxide (R07950, EC 1.3.3.6). Catalysed by acyl-CoA oxidase: acox3, acox1.
6. (2E,6Z,9Z,12Z,15Z,18Z)-Tetracosahexaenoyl-CoA => (3R,6Z,9Z,12Z,15Z,18Z)-3-Hydroxytetracosapentaenoyl-CoA. (3R,6Z,9Z,12Z,15Z,18Z)-3-Hydroxytetracosapentaenoyl-CoA <=> (2E,6Z,9Z,12Z,15Z,18Z)-Tetracosahexaenoyl-CoA + H2O (R07951, EC 4.2.1.119). Catalysed by (3R)-3-hydroxyacyl-CoA dehydrogenase / 3a,7a,12a-trihydroxy-5b-cholest-24-enoyl-CoA hydratase / enoyl-CoA hydratase 2: hsd17b4.
7. (3R,6Z,9Z,12Z,15Z,18Z)-3-Hydroxytetracosapentaenoyl-CoA => (6Z,9Z,12Z,15Z,18Z)-3-Oxotetracosapentaenoyl-CoA. (3R,6Z,9Z,12Z,15Z,18Z)-3-Hydroxytetracosapentaenoyl-CoA + NAD+ <=> (6Z,9Z,12Z,15Z,18Z)-3-Oxotetracosapentaenoyl-CoA + NADH + H+ (R07952, EC 1.1.1.-). Catalysed by (3R)-3-hydroxyacyl-CoA dehydrogenase / 3a,7a,12a-trihydroxy-5b-cholest-24-enoyl-CoA hydratase / enoyl-CoA hydratase 2: hsd17b4.
8. (6Z,9Z,12Z,15Z,18Z)-3-Oxotetracosapentaenoyl-CoA => (4Z,7Z,10Z,13Z,16Z)-Docosapentaenoyl-CoA. (4Z,7Z,10Z,13Z,16Z)-Docosapentaenoyl-CoA + Acetyl-CoA <=> CoA + (6Z,9Z,12Z,15Z,18Z)-3-Oxotetracosapentaenoyl-CoA (R07953, EC 2.3.1.16, 2.3.1.176). Catalysed by acetyl-CoA acyltransferase 1: acaa1; sterol carrier protein 2: scp2a.

## Heme biosynthesis, animals and fungi, glycine => heme (module M00868, complete in this genome)
1. Glycine <=> 5-Aminolevulinate. Succinyl-CoA + Glycine <=> 5-Aminolevulinate + CoA + CO2 (R00830, EC 2.3.1.37). Catalysed by 5-aminolevulinate synthase: 120828861, alas2 (120829692), alas1 (120835380).
2. 5-Aminolevulinate <=> Porphobilinogen. 2 5-Aminolevulinate <=> Porphobilinogen + 2 H2O (R00036, EC 4.2.1.24). Catalysed by porphobilinogen synthase: alad (120831529).
3. Porphobilinogen <=> Hydroxymethylbilane. 4 Porphobilinogen + H2O <=> Hydroxymethylbilane + 4 Ammonia (R00084, EC 2.5.1.61). Catalysed by hydroxymethylbilane synthase: 120825269.
4. Hydroxymethylbilane <=> Uroporphyrinogen III. Hydroxymethylbilane <=> Uroporphyrinogen III + H2O (R03165, EC 4.2.1.75). Catalysed by uroporphyrinogen-III synthase: uros (120819375).
5. Uroporphyrinogen III <=> Coproporphyrinogen III. Uroporphyrinogen III <=> Coproporphyrinogen III + 4 CO2 (R03197, EC 4.1.1.37). Catalysed by uroporphyrinogen decarboxylase: urod (120816258).
6. Coproporphyrinogen III <=> Protoporphyrinogen IX. Coproporphyrinogen III + Oxygen <=> Protoporphyrinogen IX + 2 CO2 + 2 H2O (R03220, EC 1.3.3.3). Catalysed by coproporphyrinogen III oxidase: cpox (120823959).
7. Protoporphyrinogen IX <=> Protoporphyrin. Protoporphyrinogen IX + 3 Oxygen <=> Protoporphyrin + 3 Hydrogen peroxide (R03222, EC 1.3.3.4). Catalysed by protoporphyrinogen/coproporphyrinogen III oxidase: ppox (120810751).
8. Protoporphyrin <=> Heme. Protoporphyrin + Fe2+ <=> Heme + 2 H+ (R00310, EC 4.98.1.1). Catalysed by protoporphyrin/coproporphyrin ferrochelatase: fech (120832332).

## NAD biosynthesis, tryptophan => quinolinate => NAD (module M00912, complete in this genome)
1. L-Tryptophan <=> L-Formylkynurenine. L-Tryptophan + Oxygen <=> L-Formylkynurenine (R00678, EC 1.13.11.11, 1.13.11.52). Catalysed by tryptophan 2,3-dioxygenase: tdo2a (120817312); indoleamine 2,3-dioxygenase: ido1 (120830916).
2. L-Formylkynurenine <=> L-Kynurenine. L-Formylkynurenine + H2O <=> Formate + L-Kynurenine (R01959, EC 3.5.1.9). Catalysed by arylformamidase: afmid (120824816).
3. L-Kynurenine <=> 3-Hydroxy-L-kynurenine. L-Kynurenine + Oxygen + NADPH + H+ <=> 3-Hydroxy-L-kynurenine + NADP+ + H2O (R01960, EC 1.14.13.9). Catalysed by kynurenine 3-monooxygenase: 120820390.
4. 3-Hydroxy-L-kynurenine <=> 3-Hydroxyanthranilate. 3-Hydroxy-L-kynurenine + H2O <=> 3-Hydroxyanthranilate + L-Alanine (R02668, EC 3.7.1.3). Catalysed by kynureninase: kynu (120825772).
5. 3-Hydroxyanthranilate <=> 2-Amino-3-carboxymuconate semialdehyde. 3-Hydroxyanthranilate + Oxygen <=> 2-Amino-3-carboxymuconate semialdehyde (R02665, EC 1.13.11.6). Catalysed by 3-hydroxyanthranilate 3,4-dioxygenase: haao (120821032).
6. 2-Amino-3-carboxymuconate semialdehyde <=> Quinolinate. Quinolinate + H2O <=> 2-Amino-3-carboxymuconate semialdehyde (R04293). Non-enzymatic.
7. Quinolinate <=> Nicotinate D-ribonucleotide. Nicotinate D-ribonucleotide + Diphosphate + CO2 <=> Quinolinate + 5-Phospho-alpha-D-ribose 1-diphosphate (R03348, EC 2.4.2.19). Catalysed by nicotinate-nucleotide pyrophosphorylase (carboxylating): 120825701.
8. Nicotinate D-ribonucleotide <=> Deamino-NAD+. ATP + Nicotinate D-ribonucleotide <=> Diphosphate + Deamino-NAD+ (R03005, EC 2.7.7.1, 2.7.7.18). Catalysed by nicotinamide mononucleotide adenylyltransferase: 120816338, nmnat2 (120816661), 120829807.
9. Deamino-NAD+ <=> NAD+. ATP + Deamino-NAD+ + L-Glutamine + H2O <=> AMP + Diphosphate + NAD+ + L-Glutamate (R00257, EC 6.3.5.1). Catalysed by NAD+ synthase (glutamine-hydrolysing): nadsyn1 (120835176).

## Ubiquinone biosynthesis, eukaryotes, 4-hydroxybenzoate + polyprenyl-PP => ubiquinone (module M00128, complete in this genome)
1. 4-Hydroxybenzoate + all-trans-Polyprenyl diphosphate <=> 4-Hydroxy-3-polyprenylbenzoate. all-trans-Polyprenyl diphosphate + 4-Hydroxybenzoate <=> 4-Hydroxy-3-polyprenylbenzoate + Diphosphate (R05000, EC 2.5.1.39). Catalysed by 4-hydroxybenzoate polyprenyltransferase: coq2 (120830373).
2. 4-Hydroxy-3-polyprenylbenzoate <=> 3,4-Dihydroxy-5-polyprenylbenzoate. 4-Hydroxy-3-polyprenylbenzoate + 2 Reduced [2Fe-2S] ferredoxin + Oxygen + 2 H+ <=> 3,4-Dihydroxy-5-polyprenylbenzoate + 2 Oxidized [2Fe-2S] ferredoxin + H2O (R08770, EC 1.14.15.45). Catalysed by 4-hydroxy-3-polyprenylbenzoate 5-hydroxylase / 2-methoxy-6-polyprenylphenol 4-hydroxylase: coq6 (120833329).
3. 3,4-Dihydroxy-5-polyprenylbenzoate <=> 3-Methoxy-4-hydroxy-5-polyprenylbenzoate. 3,4-Dihydroxy-5-polyprenylbenzoate + S-Adenosyl-L-methionine <=> 3-Methoxy-4-hydroxy-5-polyprenylbenzoate + S-Adenosyl-L-homocysteine (R08771, EC 2.1.1.114). Catalysed by polyprenyldihydroxybenzoate methyltransferase / 3-demethylubiquinol 3-O-methyltransferase: coq3 (120810113).
4. 3-Methoxy-4-hydroxy-5-polyprenylbenzoate <=> 2-Polyprenyl-6-methoxyphenol. 3-Methoxy-4-hydroxy-5-polyprenylbenzoate <=> 2-Polyprenyl-6-methoxyphenol + CO2 (R08772, EC 4.1.1.130). Catalysed by 4-hydroxy-3-methoxy-5-polyprenylbenzoate decarboxylase: coq4 (120831633).
5. 2-Polyprenyl-6-methoxyphenol <=> 2-Methoxy-6-all-trans-polyprenyl-1,4-benzoquinol. 2-Polyprenyl-6-methoxyphenol + 2 Reduced [2Fe-2S] ferredoxin + Oxygen + 2 H+ <=> 2-Methoxy-6-all-trans-polyprenyl-1,4-benzoquinol + 2 Oxidized [2Fe-2S] ferredoxin + H2O (R13426, EC 1.14.15.46). Catalysed by 4-hydroxy-3-polyprenylbenzoate 5-hydroxylase / 2-methoxy-6-polyprenylphenol 4-hydroxylase: coq6.
6. 2-Methoxy-6-all-trans-polyprenyl-1,4-benzoquinol <=> 5-Methoxy-2-methyl-3-(all-trans-polyprenyl)benzene-1,4-diol. S-Adenosyl-L-methionine + 2-Methoxy-6-all-trans-polyprenyl-1,4-benzoquinol <=> S-Adenosyl-L-homocysteine + 5-Methoxy-2-methyl-3-(all-trans-polyprenyl)benzene-1,4-diol (R09737, EC 2.1.1.201). Catalysed by 2-methoxy-6-polyprenyl-1,4-benzoquinol methylase: coq5 (120831015).
7. 5-Methoxy-2-methyl-3-(all-trans-polyprenyl)benzene-1,4-diol => 2-Polyprenyl-3-methyl-6-methoxy-1,4-benzoquinone. Reaction R13456. No gene is listed for this step.
8. 2-Polyprenyl-3-methyl-6-methoxy-1,4-benzoquinone <=> 2-Polyprenyl-3-methyl-5-hydroxy-6-methoxy-1,4-benzoquinone. 2-Polyprenyl-3-methyl-6-methoxy-1,4-benzoquinone + NADH + Oxygen <=> 2-Polyprenyl-3-methyl-5-hydroxy-6-methoxy-1,4-benzoquinone + NAD+ + H2O (R13408, EC 1.14.13.253). Catalysed by 3-demethoxyubiquinone 3-hydroxylase (NADH): coq7 (120824825).
9. 2-Polyprenyl-3-methyl-5-hydroxy-6-methoxy-1,4-benzoquinone <=> Ubiquinone. 2-Polyprenyl-3-methyl-5-hydroxy-6-methoxy-1,4-benzoquinone + S-Adenosyl-L-methionine <=> Ubiquinone + S-Adenosyl-L-homocysteine (R08781, EC 2.1.1.64). Catalysed by polyprenyldihydroxybenzoate methyltransferase / 3-demethylubiquinol 3-O-methyltransferase: coq3.

## Tryptophan metabolism, tryptophan => kynurenine => 2-aminomuconate (module M00038, complete in this genome)
1. L-Tryptophan <=> L-Formylkynurenine. Reaction R00678 (tdo2a, ido1), as in step 1 of module M00912.
2. L-Formylkynurenine <=> L-Kynurenine. Reaction R01959 (afmid), as in step 2 of module M00912.
3. L-Kynurenine <=> 3-Hydroxy-L-kynurenine. Reaction R01960 (120820390), as in step 3 of module M00912.
4. 3-Hydroxy-L-kynurenine <=> 3-Hydroxyanthranilate. Reaction R02668 (kynu), as in step 4 of module M00912.
5. 3-Hydroxyanthranilate <=> 2-Amino-3-carboxymuconate semialdehyde. Reaction R02665 (haao), as in step 5 of module M00912.
6. 2-Amino-3-carboxymuconate semialdehyde <=> 2-Aminomuconate semialdehyde. 2-Amino-3-carboxymuconate semialdehyde <=> 2-Aminomuconate semialdehyde + CO2 (R04323, EC 4.1.1.45). Catalysed by aminocarboxymuconate-semialdehyde decarboxylase: acmsd (120833720).
7. 2-Aminomuconate semialdehyde <=> 2-Aminomuconate. 2-Aminomuconate semialdehyde + NAD+ + H2O <=> 2-Aminomuconate + H+ + NADH (R03889, EC 1.2.1.32). Catalysed by aminomuconate-semialdehyde dehydrogenase: aldh8a1 (120808001).

## C5 isoprenoid biosynthesis, mevalonate pathway (module M00095, complete in this genome)
1. Acetyl-CoA <=> Acetoacetyl-CoA. Reaction R00238 (acat2, acat1, acaa2, hadhb, acaa1), as in step 28 of module M00087.
2. Acetoacetyl-CoA + Acetyl-CoA <=> (S)-3-Hydroxy-3-methylglutaryl-CoA. (S)-3-Hydroxy-3-methylglutaryl-CoA + CoA <=> Acetyl-CoA + H2O + Acetoacetyl-CoA (R01978, EC 2.3.3.10). Catalysed by hydroxymethylglutaryl-CoA synthase: hmgcs1 (120831679).
3. (S)-3-Hydroxy-3-methylglutaryl-CoA <=> (R)-Mevalonate. (R)-Mevalonate + CoA + 2 NADP+ <=> (S)-3-Hydroxy-3-methylglutaryl-CoA + 2 NADPH + 2 H+ (R02082, EC 1.1.1.34). Catalysed by hydroxymethylglutaryl-CoA reductase (NADPH): 120815257, 120831700.
4. (R)-Mevalonate <=> (R)-5-Phosphomevalonate. ATP + (R)-Mevalonate <=> ADP + (R)-5-Phosphomevalonate (R02245, EC 2.7.1.36). Catalysed by mevalonate kinase: mvk (120830903).
5. (R)-5-Phosphomevalonate <=> (R)-5-Diphosphomevalonate. ATP + (R)-5-Phosphomevalonate <=> ADP + (R)-5-Diphosphomevalonate (R03245, EC 2.7.4.2). Catalysed by phosphomevalonate kinase: pmvk (120811162).
6. (R)-5-Diphosphomevalonate <=> Isopentenyl diphosphate. ATP + (R)-5-Diphosphomevalonate <=> ADP + Orthophosphate + Isopentenyl diphosphate + CO2 (R01121, EC 4.1.1.33). Catalysed by diphosphomevalonate decarboxylase: mvda (120832811).
7. Isopentenyl diphosphate <=> Dimethylallyl diphosphate (R01123, EC 5.3.3.2). Catalysed by isopentenyl-diphosphate Delta-isomerase: idi1 (120811337).

## Purine degradation, xanthine => urea (module M00546, complete in this genome)
1. Xanthine <=> Urate. Reaction R02103 (120817414), as in step 7 of module M00958. Alternatively: Reaction R02107 (120817414), as in step 7 of module M00958.
2. Urate <=> 5-Hydroxyisourate. Urate + Oxygen + H2O <=> 5-Hydroxyisourate + Hydrogen peroxide (R02106, EC 1.7.3.3). Catalysed by urate oxidase: uox (120823961).
3. 5-Hydroxyisourate <=> 5-Hydroxy-2-oxo-4-ureido-2,5-dihydro-1H-imidazole-5-carboxylate. 5-Hydroxyisourate + H2O <=> 5-Hydroxy-2-oxo-4-ureido-2,5-dihydro-1H-imidazole-5-carboxylate (R06601, EC 3.5.2.17). Catalysed by 5-hydroxyisourate hydrolase: 120809187, 120832831, 120832842.
4. 5-Hydroxy-2-oxo-4-ureido-2,5-dihydro-1H-imidazole-5-carboxylate <=> (S)-Allantoin. 5-Hydroxy-2-oxo-4-ureido-2,5-dihydro-1H-imidazole-5-carboxylate <=> (S)-Allantoin + CO2 (R06604, EC 4.1.1.97). Catalysed by 2-oxo-4-hydroxy-4-carboxy-5-ureidoimidazoline decarboxylase: urad (120811886).
5. (S)-Allantoin <=> Allantoate. (S)-Allantoin + H2O <=> Allantoate (R02425, EC 3.5.2.5). Catalysed by allantoinase: 120824088.
6. Allantoate <=> Urea. Allantoate + H2O <=> (S)-Ureidoglycolate + Urea (R02422, EC 3.5.3.4). Catalysed by allantoicase: allc (120813665).

## Steroid hormone biosynthesis, cholesterol => pregnenolone => progesterone (module M00107, complete in this genome)
1. Cholesterol <=> 20alpha-Hydroxycholesterol. Cholesterol + Oxygen + 2 H+ + 2 Reduced adrenal ferredoxin <=> 20alpha-Hydroxycholesterol + H2O + 2 Oxidized adrenal ferredoxin (R01454, EC 1.14.15.6). Catalysed by cholesterol monooxygenase (side-chain-cleaving): 120808883.
2. 20alpha-Hydroxycholesterol <=> 20alpha,22beta-Dihydroxycholesterol. 20alpha-Hydroxycholesterol + Oxygen + 2 Reduced adrenal ferredoxin + 2 H+ <=> 20alpha,22beta-Dihydroxycholesterol + H2O + 2 Oxidized adrenal ferredoxin (R04854, EC 1.14.15.6). Catalysed by cholesterol monooxygenase (side-chain-cleaving): 120808883.
3. From the substrate of step 1: Cholesterol <=> 22(R)-Hydroxycholesterol. Cholesterol + Oxygen + 2 Reduced adrenal ferredoxin + 2 H+ <=> 22(R)-Hydroxycholesterol + H2O + 2 Oxidized adrenal ferredoxin (R02723, EC 1.14.15.6). Catalysed by cholesterol monooxygenase (side-chain-cleaving): 120808883.
4. 22(R)-Hydroxycholesterol <=> 20alpha,22beta-Dihydroxycholesterol. 22(R)-Hydroxycholesterol + Oxygen + 2 Reduced adrenal ferredoxin + 2 H+ <=> 20alpha,22beta-Dihydroxycholesterol + H2O + 2 Oxidized adrenal ferredoxin (R04855, EC 1.14.15.6). Catalysed by cholesterol monooxygenase (side-chain-cleaving): 120808883.
5. 20alpha,22beta-Dihydroxycholesterol <=> Pregnenolone. 20alpha,22beta-Dihydroxycholesterol + Oxygen + 2 Reduced adrenal ferredoxin + 2 H+ <=> 4-Methylpentanal + Pregnenolone + 2 H2O + 2 Oxidized adrenal ferredoxin (R03933, EC 1.14.15.6). Catalysed by cholesterol monooxygenase (side-chain-cleaving): 120808883.
6. Pregnenolone <=> Progesterone. Pregnenolone + NAD+ <=> Progesterone + NADH + H+ (R02216, EC 1.1.1.145, 5.3.3.1). Catalysed by 3beta-hydroxy-Delta5-steroid dehydrogenase / steroid Delta-isomerase: hsd3b1 (120833929).

## C19/C18-Steroid hormone biosynthesis, pregnenolone => androstenedione => estrone (module M00110, complete in this genome)
1. Pregnenolone <=> 17alpha-Hydroxypregnenolone. Pregnenolone + [Reduced NADPH---hemoprotein reductase] + Oxygen <=> 17alpha-Hydroxypregnenolone + [Oxidized NADPH---hemoprotein reductase] + H2O (R03783, EC 1.14.14.19). Catalysed by steroid 17alpha-monooxygenase / 17alpha-hydroxyprogesterone deacetylase: cyp17a2 (100192329), cyp17a1 (100192330).
2. 17alpha-Hydroxypregnenolone <=> Dehydroepiandrosterone. 17alpha-Hydroxypregnenolone + [Reduced NADPH---hemoprotein reductase] + Oxygen <=> Dehydroepiandrosterone + Acetate + [Oxidized NADPH---hemoprotein reductase] + H2O (R08517, EC 1.14.14.32). Catalysed by steroid 17alpha-monooxygenase / 17alpha-hydroxyprogesterone deacetylase: cyp17a2, cyp17a1.
3. Dehydroepiandrosterone <=> Androstenedione. Dehydroepiandrosterone + NAD+ <=> Androstenedione + NADH + H+ (R01837, EC 1.1.1.145, 5.3.3.1). Catalysed by 3beta-hydroxy-Delta5-steroid dehydrogenase / steroid Delta-isomerase: hsd3b1.
4. Androstenedione <=> 19-Hydroxyandrost-4-ene-3,17-dione. Androstenedione + [Reduced NADPH---hemoprotein reductase] + Oxygen <=> 19-Hydroxyandrost-4-ene-3,17-dione + [Oxidized NADPH---hemoprotein reductase] + H2O (R01840, EC 1.14.14.14). Catalysed by aromatase: 120808695, 120811580.
5. 19-Hydroxyandrost-4-ene-3,17-dione <=> 19-Oxoandrost-4-ene-3,17-dione. 19-Hydroxyandrost-4-ene-3,17-dione + [Reduced NADPH---hemoprotein reductase] + Oxygen <=> 19-Oxoandrost-4-ene-3,17-dione + [Oxidized NADPH---hemoprotein reductase] + 2 H2O (R04759, EC 1.14.14.14). Catalysed by aromatase: 120808695, 120811580.
6. 19-Oxoandrost-4-ene-3,17-dione <=> Estrone. 19-Oxoandrost-4-ene-3,17-dione + Oxygen + [Reduced NADPH---hemoprotein reductase] <=> Estrone + Formate + [Oxidized NADPH---hemoprotein reductase] + H2O (R02351, EC 1.14.14.14). Catalysed by aromatase: 120808695, 120811580.

## Pyrimidine degradation, uracil => beta-alanine, thymine => 3-aminoisobutanoate (module M00046, complete in this genome)
1. Uracil <=> 5,6-Dihydrouracil. 5,6-Dihydrouracil + NADP+ <=> Uracil + NADPH + H+ (R00978, EC 1.3.1.2). Catalysed by dihydropyrimidine dehydrogenase (NADP+): dpydb (120816280).
2. 5,6-Dihydrouracil <=> 3-Ureidopropionate. 5,6-Dihydrouracil + H2O <=> 3-Ureidopropionate (R02269, EC 3.5.2.2). Catalysed by dihydropyrimidinase: dpys (120811164).
3. 3-Ureidopropionate <=> beta-Alanine. 3-Ureidopropionate + H2O <=> beta-Alanine + CO2 + Ammonia (R00905, EC 3.5.1.6). Catalysed by beta-ureidopropionase: upb1 (120830357).
4. New starting compound: Thymine <=> (R)-5,6-Dihydrothymine. (R)-5,6-Dihydrothymine + NADP+ <=> Thymine + NADPH + H+ (R01415, EC 1.3.1.2). Catalysed by dihydropyrimidine dehydrogenase (NADP+): dpydb.
5. (R)-5,6-Dihydrothymine <=> (R)-3-Ureidoisobutyrate. (R)-5,6-Dihydrothymine + H2O <=> (R)-3-Ureidoisobutyrate (R03055, EC 3.5.2.2). Catalysed by dihydropyrimidinase: dpys.
6. (R)-3-Ureidoisobutyrate <=> (R)-3-Amino-2-methylpropanoate. (R)-3-Ureidoisobutyrate + H2O <=> (R)-3-Amino-2-methylpropanoate + CO2 + Ammonia (R04666, EC 3.5.1.6). Catalysed by beta-ureidopropionase: upb1.

## Tyrosine degradation, tyrosine => homogentisate (module M00044, complete in this genome)
1. L-Tyrosine <=> 3-(4-Hydroxyphenyl)pyruvate. L-Tyrosine + 2-Oxoglutarate <=> 3-(4-Hydroxyphenyl)pyruvate + L-Glutamate (R00734, EC 2.6.1.1, 2.6.1.5). Catalysed by tyrosine aminotransferase: tat; aspartate aminotransferase, cytoplasmic: 120813083, got1 (120820706), got1l1 (120830602); aspartate aminotransferase, mitochondrial: 120833472. Alternatively: L-Tyrosine + H2O + Oxygen <=> 3-(4-Hydroxyphenyl)pyruvate + Ammonia + Hydrogen peroxide (R00729, EC 1.4.3.2). Catalysed by L-amino-acid oxidase: il4i1 (120814801), 120823029.
2. 3-(4-Hydroxyphenyl)pyruvate <=> Homogentisate. 3-(4-Hydroxyphenyl)pyruvate + Oxygen <=> Homogentisate + CO2 (R02521, EC 1.13.11.27). Catalysed by 4-hydroxyphenylpyruvate dioxygenase: hpda (120822798), hpdb (120831230).
3. Homogentisate <=> 4-Maleylacetoacetate. Homogentisate + Oxygen <=> 4-Maleylacetoacetate (R02519, EC 1.13.11.5). Catalysed by homogentisate 1,2-dioxygenase: hgd (120811906).
4. 4-Maleylacetoacetate <=> 4-Fumarylacetoacetate (R03181, EC 5.2.1.2). Catalysed by maleylacetoacetate isomerase: gstz1 (120833410).
5. 4-Fumarylacetoacetate <=> Acetoacetate + Fumarate. Acetoacetate + Fumarate <=> 4-Fumarylacetoacetate + H2O (R01364, EC 3.7.1.2). Catalysed by fumarylacetoacetase: fah (120812242).

## Tetrahydrobiopterin biosynthesis, GTP => BH4 (module M00842, complete in this genome)
1. GTP <=> Formamidopyrimidine nucleoside triphosphate. GTP + H2O <=> Formamidopyrimidine nucleoside triphosphate (R00428, EC 3.5.4.16). Catalysed by GTP cyclohydrolase IA: gch1 (120812404), gch2 (120819860), 120823923.
2. Formamidopyrimidine nucleoside triphosphate <=> 2,5-Diaminopyrimidine nucleoside triphosphate. Formamidopyrimidine nucleoside triphosphate + H2O <=> 2,5-Diaminopyrimidine nucleoside triphosphate + Formate (R05046, EC 3.5.4.16). Catalysed by GTP cyclohydrolase IA: gch1, gch2, 120823923.
3. 2,5-Diaminopyrimidine nucleoside triphosphate <=> 2,5-Diamino-6-(5'-triphosphoryl-3',4'-trihydroxy-2'-oxopentyl)-amino-4-oxopyrimidine (R05048, EC 3.5.4.16). Catalysed by GTP cyclohydrolase IA: gch1, gch2, 120823923.
4. 2,5-Diamino-6-(5'-triphosphoryl-3',4'-trihydroxy-2'-oxopentyl)-amino-4-oxopyrimidine <=> 7,8-Dihydroneopterin 3'-triphosphate. 7,8-Dihydroneopterin 3'-triphosphate + H2O <=> 2,5-Diamino-6-(5'-triphosphoryl-3',4'-trihydroxy-2'-oxopentyl)-amino-4-oxopyrimidine (R04639, EC 3.5.4.16). Catalysed by GTP cyclohydrolase IA: gch1, gch2, 120823923.
5. 7,8-Dihydroneopterin 3'-triphosphate <=> 6-Pyruvoyltetrahydropterin. 7,8-Dihydroneopterin 3'-triphosphate <=> 6-Pyruvoyltetrahydropterin + Triphosphate (R04286, EC 4.2.3.12). Catalysed by 6-pyruvoyltetrahydropterin/6-carboxytetrahydropterin synthase: pts (120819360).
6. 6-Pyruvoyltetrahydropterin <=> Tetrahydrobiopterin. Tetrahydrobiopterin + 2 NADP+ <=> 6-Pyruvoyltetrahydropterin + 2 NADPH + 2 H+ (R08208, EC 1.1.1.153). Catalysed by sepiapterin reductase: sprb (120830717), spra (120832348).

## Pyrimidine deoxyribonucleotide biosynthesis, UDP => dTTP (module M00938, complete in this genome)
1. UDP <=> dUDP. Reaction R02018 (120808701, 120822018, 120815243, 120815250, rrm2b), as in step 7 of module M00053.
2. dUDP <=> dUTP. Reaction R02331 (nme6, 120819550, nme7, nme4, nme3, ak9), as in step 8 of module M00053.
3. dUTP <=> dUMP. dUTP + H2O <=> dUMP + Diphosphate (R02100, EC 3.6.1.23). Catalysed by dUTP diphosphatase: dut (120812157).
4. dUMP <=> dTMP. dUMP + 5,10-Methylenetetrahydrofolate <=> Dihydrofolate + dTMP (R02101, EC 2.1.1.45). Catalysed by thymidylate synthase: tyms (120811567).
5. dTMP <=> dTDP. ATP + dTMP <=> ADP + dTDP (R02094, EC 2.7.4.9). Catalysed by dTMP kinase: dtymk (120823714).
6. dTDP <=> dTTP. ATP + dTDP <=> ADP + dTTP (R02093, EC 2.7.4.6). Catalysed by nucleoside-diphosphate kinase: nme6, 120819550, nme7, nme4, nme3; adenylate/nucleoside-diphosphate kinase: ak9.

## CMP-Neu5Ac/Neu5Gc biosynthesis, animals, UDP-GlcNAc => CMP-Neu5Ac => CMP-Neu5Gc (module M00955, complete in this genome)
1. UDP-N-acetyl-alpha-D-glucosamine <=> N-Acetyl-D-mannosamine. UDP-N-acetyl-alpha-D-glucosamine + H2O <=> N-Acetyl-D-mannosamine + UDP (R00414, EC 3.2.1.183). Catalysed by bifunctional UDP-N-acetylglucosamine 2-epimerase / N-acetylmannosamine kinase: gne (120825172).
2. N-Acetyl-D-mannosamine <=> N-Acetyl-D-mannosamine 6-phosphate. ATP + N-Acetyl-D-mannosamine <=> ADP + N-Acetyl-D-mannosamine 6-phosphate (R02705, EC 2.7.1.60). Catalysed by bifunctional UDP-N-acetylglucosamine 2-epimerase / N-acetylmannosamine kinase: gne.
3. N-Acetyl-D-mannosamine 6-phosphate <=> N-Acetylneuraminate 9-phosphate. N-Acetylneuraminate 9-phosphate + Orthophosphate <=> N-Acetyl-D-mannosamine 6-phosphate + Phosphoenolpyruvate + H2O (R04435, EC 2.5.1.56, 2.5.1.57). Catalysed by sialic acid synthase: 120825501, 120825503.
4. N-Acetylneuraminate 9-phosphate <=> N-Acetylneuraminate. N-Acetylneuraminate 9-phosphate + H2O <=> N-Acetylneuraminate + Orthophosphate (R01805, EC 3.1.3.29). Catalysed by N-acylneuraminate-9-phosphatase: 120820401.
5. N-Acetylneuraminate <=> CMP-N-acetylneuraminate. CTP + N-Acetylneuraminate <=> Diphosphate + CMP-N-acetylneuraminate (R01117, EC 2.7.7.43). Catalysed by N-acylneuraminate/3-deoxy-D-glycero-D-galacto-nononate cytidylyltransferase: cmasa (120823098).
6. CMP-N-acetylneuraminate <=> CMP-N-glycoloylneuraminate. CMP-N-acetylneuraminate + 2 Ferrocytochrome b5 + Oxygen + 2 H+ <=> CMP-N-glycoloylneuraminate + 2 Ferricytochrome b5 + H2O (R01115, EC 1.14.18.2). Catalysed by CMP-N-acetylneuraminate monooxygenase: 120817747, 120817945.

## C19-Steroid hormone biosynthesis, pregnenolone => testosterone => dihydrotestosterone (module M00976, complete in this genome)
1. Pregnenolone <=> 17alpha-Hydroxypregnenolone. Reaction R03783 (cyp17a2, cyp17a1), as in step 1 of module M00110.
2. 17alpha-Hydroxypregnenolone <=> Dehydroepiandrosterone. Reaction R08517 (cyp17a2, cyp17a1), as in step 2 of module M00110.
3. Dehydroepiandrosterone <=> Androstenedione. Reaction R01837 (hsd3b1), as in step 3 of module M00110.
4. Androstenedione <=> Testosterone. Testosterone + NAD+ <=> Androstenedione + NADH + H+ (R01836, EC 1.1.1.239). Catalysed by 17beta-estradiol 17-dehydrogenase / 3alpha(17beta)-hydroxysteroid dehydrogenase (NAD+) / 3-oxoacyl-[acyl-carrier protein] reductase alpha subunit: hsd17b8 (120826885). Alternatively: Testosterone + NADP+ <=> Androstenedione + NADPH + H+ (R01838, EC 1.1.1.64). Catalysed by testosterone 17beta-dehydrogenase (NADP+): hsd17b3 (120830801).
5. Testosterone <=> Dihydrotestosterone. Dihydrotestosterone + NADP+ <=> Testosterone + NADPH + H+ (R02497, EC 1.3.1.22). Catalysed by 3-oxo-5-alpha-steroid 4-dehydrogenase 1: srd5a1 (120826440); 3-oxo-5-alpha-steroid 4-dehydrogenase 2: 120824638; 3-oxo-5-alpha-steroid 4-dehydrogenase 3 / polyprenol reductase: srd5a3 (120824159).

## C21-Steroid hormone biosynthesis, progesterone => cortisol/cortisone (module M00109, complete in this genome)
1. Progesterone <=> 17alpha-Hydroxyprogesterone. Progesterone + [Reduced NADPH---hemoprotein reductase] + Oxygen <=> 17alpha-Hydroxyprogesterone + [Oxidized NADPH---hemoprotein reductase] + H2O (R02211, EC 1.14.14.19). Catalysed by steroid 17alpha-monooxygenase / 17alpha-hydroxyprogesterone deacetylase: cyp17a2, cyp17a1.
2. 17alpha-Hydroxyprogesterone <=> 11-Deoxycortisol. 17alpha-Hydroxyprogesterone + [Reduced NADPH---hemoprotein reductase] + Oxygen <=> 11-Deoxycortisol + [Oxidized NADPH---hemoprotein reductase] + H2O (R03326, EC 1.14.14.16). Catalysed by steroid 21-monooxygenase: 120811016.
3. 11-Deoxycortisol <=> Cortisol. 11-Deoxycortisol + 2 Reduced ferredoxin + Oxygen + 2 H+ <=> Cortisol + 2 Oxidized ferredoxin + H2O (R02843, EC 1.14.15.4). Catalysed by steroid 11beta-monooxygenase: 120810783.
4. Cortisol <=> Cortisone. Cortisol + NAD+ <=> Cortisone + NADH + H+ (R02834, EC 1.1.1.-). Catalysed by corticosteroid 11-beta-dehydrogenase isozyme 2: hsd11b2 (120831413). Alternatively: Cortisol + NADP+ <=> Cortisone + NADPH + H+ (R02836, EC 1.1.1.146). Catalysed by corticosteroid 11-beta-dehydrogenase isozyme 1: hsd11b1la (120823458).

## Urea cycle (module M00029, complete in this genome)
1. Ammonia <=> Carbamoyl phosphate. 2 ATP + Ammonia + CO2 + H2O <=> 2 ADP + Orthophosphate + Carbamoyl phosphate (R00149, EC 6.3.4.16). Catalysed by carbamoyl-phosphate synthase (ammonia): cps1 (120834388).
2. Carbamoyl phosphate + L-Ornithine <=> L-Citrulline. Carbamoyl phosphate + L-Ornithine <=> Orthophosphate + L-Citrulline (R01398, EC 2.1.3.3). Catalysed by ornithine carbamoyltransferase: otc (120834369).
3. L-Citrulline + L-Aspartate <=> N-(L-Arginino)succinate. ATP + L-Citrulline + L-Aspartate <=> AMP + Diphosphate + N-(L-Arginino)succinate (R01954, EC 6.3.4.5). Catalysed by argininosuccinate synthase: ass1 (120832096).
4. N-(L-Arginino)succinate <=> L-Arginine + Fumarate. N-(L-Arginino)succinate <=> Fumarate + L-Arginine (R01086, EC 4.3.2.1). Catalysed by argininosuccinate lyase: asl (120821783).
5. L-Arginine <=> L-Ornithine + Urea. L-Arginine + H2O <=> L-Ornithine + Urea (R00551, EC 3.5.3.1). Catalysed by arginase: arg1 (120819614), arg2 (120832956).

## Guanine ribonucleotide biosynthesis, IMP => GDP,GTP (module M00050, complete in this genome)
1. IMP <=> Xanthosine 5'-phosphate. IMP + NAD+ + H2O <=> Xanthosine 5'-phosphate + NADH + H+ (R01130, EC 1.1.1.205). Catalysed by IMP dehydrogenase: 120808779, 120812608, impdh1b (120817166), impdh2 (120829320).
2. Xanthosine 5'-phosphate <=> GMP. ATP + Xanthosine 5'-phosphate + Ammonia <=> AMP + Diphosphate + GMP (R01230, EC 6.3.5.2). Catalysed by GMP synthase (glutamine-hydrolysing): gmps (120828039). Alternatively: ATP + Xanthosine 5'-phosphate + L-Glutamine + H2O <=> AMP + Diphosphate + GMP + L-Glutamate (R01231, EC 6.3.5.2). Catalysed by GMP synthase (glutamine-hydrolysing): gmps.
3. GMP <=> GDP. ATP + GMP <=> ADP + GDP (R00332, EC 2.7.4.8). Catalysed by guanylate kinase: guk1a (120815629), guk1b (120823973).
4. GDP <=> GTP. ATP + GDP <=> ADP + GTP (R00330, EC 2.7.4.6). Catalysed by nucleoside-diphosphate kinase: nme6, 120819550, nme7, nme4, nme3; adenylate/nucleoside-diphosphate kinase: ak9.

## Pyrimidine ribonucleotide biosynthesis, UMP => UDP/UTP,CDP/CTP (module M00052, complete in this genome)
1. UMP <=> UDP. ATP + UMP <=> ADP + UDP (R00158, EC 2.7.4.14). Catalysed by UMP-CMP kinase: cmpk (120815853); UMP-CMP kinase 2, mitochondrial: cmpk2 (120833252).
2. UDP <=> UTP. ATP + UDP <=> ADP + UTP (R00156, EC 2.7.4.6). Catalysed by nucleoside-diphosphate kinase: nme6, 120819550, nme7, nme4, nme3; adenylate/nucleoside-diphosphate kinase: ak9.
3. UTP <=> CTP. ATP + UTP + Ammonia <=> ADP + Orthophosphate + CTP (R00571, EC 6.3.4.2). Catalysed by CTP synthase: ctps1b (120810199), ctps1a (120826793). Alternatively: ATP + UTP + L-Glutamine + H2O <=> ADP + Orthophosphate + CTP + L-Glutamate (R00573, EC 6.3.4.2). Catalysed by CTP synthase: ctps1b, ctps1a.
4. CTP <=> CDP. ATP + CDP <=> ADP + CTP (R00570, EC 2.7.4.6). Catalysed by nucleoside-diphosphate kinase: nme6, 120819550, nme7, nme4, nme3; adenylate/nucleoside-diphosphate kinase: ak9.

## C1-unit interconversion, eukaryotes (module M00141, complete in this genome)
1. Tetrahydrofolate <=> 5,10-Methylenetetrahydrofolate. 5,10-Methylenetetrahydrofolate + Glycine + H2O <=> Tetrahydrofolate + L-Serine (R00945, EC 2.1.2.1). Catalysed by glycine hydroxymethyltransferase: shmt1 (120827416), shmt2 (120835230).
2. 5,10-Methylenetetrahydrofolate <=> 5,10-Methenyltetrahydrofolate. 5,10-Methylenetetrahydrofolate + NADP+ <=> 5,10-Methenyltetrahydrofolate + NADPH (R01220, EC 1.5.1.5). Catalysed by methylenetetrahydrofolate dehydrogenase (NADP+) / methenyltetrahydrofolate cyclohydrolase / formyltetrahydrofolate synthetase: mthfd1b (120832525). Alternatively: 5,10-Methylenetetrahydrofolate + NAD+ <=> 5,10-Methenyltetrahydrofolate + NADH (R01218, EC 1.5.1.15). Catalysed by methylenetetrahydrofolate dehydrogenase(NAD+) / 5,10-methenyltetrahydrofolate cyclohydrolase: 120830310, mthfd2 (120830612).
3. 5,10-Methenyltetrahydrofolate <=> 10-Formyltetrahydrofolate. 5,10-Methenyltetrahydrofolate + H2O <=> 10-Formyltetrahydrofolate + H+ (R01655, EC 3.5.4.9). Catalysed by methylenetetrahydrofolate dehydrogenase (NADP+) / methenyltetrahydrofolate cyclohydrolase / formyltetrahydrofolate synthetase: mthfd1b; methylenetetrahydrofolate dehydrogenase(NAD+) / 5,10-methenyltetrahydrofolate cyclohydrolase: 120830310, mthfd2.
